Glyoxylate and dicarboxylate metabolism in an organism or community that the file does not name
Subsystem of Bacteroides_40 (cgj-tang/MAMBO_MCMC_run), a genome-scale metabolic model of an organism or community that the file does not name. It holds 3 reactions and 3 genes.
The model file names no subsystems; reactions are grouped by the subsystem or pathway that their identifiers have in BiGG, VMH, KEGG or MetaCyc, so a group may be only a fragment of its pathway.

1. 4-Hydroxy-2-oxoglutarate glyoxylate-lyase, EC 4.1.3.16, 4.1.3.42
   4-Hydroxy-2-oxoglutarate <=> Pyruvate + Glyoxalate  (cytosol_0)
   Genes: (kb|g.1650.peg.788) and (kb|g.1650.peg.788)

2. hydrogen-peroxide:hydrogen-peroxide oxidoreductase, EC 1.11.1.21, 1.11.1.6
   2 H2O2 => 2 H2O + O2  (cytosol_0)
   Genes: kb|g.1650.peg.183

3. 2-Phosphoglycolate phosphohydrolase, EC 3.1.3.18
   H2O + 2-Phosphoglycolate => Phosphate + H+ + Glycolate  (cytosol_0)
   Genes: kb|g.1650.peg.1242

Genes: kb|g.1650.peg.788, kb|g.1650.peg.183, kb|g.1650.peg.1242